AGORA2 Pseudomonas stutzeri RCH2: genome-scale metabolic model of Pseudomonas stutzeri RCH2 (version 2.01)
AGORA2 reconstructs the metabolism of human-associated microbes: drafts from KBase/ModelSEED refined with the DEMETER pipeline (Heinken et al. 2023, PMID 36658342).

The model has 1561 reactions, 1338 metabolites and 899 genes. Metabolites by compartment: cytoplasm 1044, extracellular 147, periplasm 147.
Reactions are grouped by the subsystem they have in other AGORA2 strains.

Subsystems (reactions, genes):
- Transport, periplasmatic: 307, 0
- Glycerophospholipid metabolism: 181, 25
- Exchange/demand reaction: 162, 106
- Fatty acid synthesis: 126, 22
- Nucleotide interconversion: 54, 35
- Valine, leucine, and isoleucine metabolism: 40, 43
- Lipopolysaccharide biosynthesis: 30, 17
- Arginine and proline metabolism: 28, 30
- Glycolysis/gluconeogenesis: 27, 40
- Citric acid cycle: 25, 24
- Respiration: 25, 20
- Folate metabolism: 24, 21
- Cell wall biosynthesis: 23, 22
- Ubiquinone and other terpenoid-quinone biosynthesis: 21, 11
- Pentose phosphate pathway: 20, 22
- Vitamin B12 metabolism: 19, 21
- Glycine, serine, alanine, and threonine metabolism: 19, 28
- Methionine and cysteine metabolism: 18, 23
- Peptide metabolism: 18, 3
- Terpenoid backbone biosynthesis: 17, 9
- Starch and sucrose metabolism: 16, 15
- Biotin metabolism: 15, 7
- Phenylalanine metabolism: 14, 19
- Pyruvate metabolism: 13, 25
- Thiamine metabolism: 13, 14
- NAD metabolism: 13, 14
- Histidine metabolism: 13, 17
- Nitrogen metabolism: 13, 10
- CoA synthesis: 12, 11
- Purine synthesis: 12, 12
- Vitamin B2 metabolism: 12, 11
- Glyoxylate and dicarboxylate metabolism: 12, 28
- Glutamate metabolism: 11, 15
- Aminosugar metabolism: 11, 13
- Vitamin B6 metabolism: 10, 15
- Alanine and aspartate metabolism: 10, 16
- Butanoate metabolism: 9, 15
- Lysine metabolism: 9, 9
- Tryptophan metabolism: 9, 17
- Fatty acid oxidation: 9, 11
- Pyrimidine synthesis: 9, 18
- Heme synthesis: 9, 8
- Benzoate degradation: 8, 8
- Glutathione metabolism: 8, 11
- Propanoate metabolism: 8, 13
- Sulfur metabolism: 7, 10
- Pyrimidine catabolism: 7, 8
- Fructose and mannose metabolism: 7, 7
- Purine catabolism: 6, 11
- Urea cycle: 6, 8
- Drug metabolism: 6, 3
- Unassigned: 6, 7
- Tyrosine metabolism: 5, 10
- Beta-alanine metabolism: 5, 8
- Nucleotide salvage pathway: 4, 4
- Ascorbate and aldarate metabolism: 4, 4
- Tetrahydrobiopterin metabolism: 4, 5
- Pentose and glucuronate interconversions: 3, 3
- Cholesterol metabolism: 3, 3
- Others: 3, 7
- Inositol phosphate metabolism: 3, 2
- ROS detoxification: 3, 10
- Transport, extracellular: 2, 4
- Nucleotide sugar metabolism: 2, 2
- Galactose metabolism: 2, 5
- tRNA Charging: 2, 2
- Carbon fixation pathways in prokaryotes: 1, 3
- Aminobenzoate degradation: 1, 1
- Miscellaneous: 1, 2
- Biosynthesis of siderophore group nonribosomal peptides: 1, 4
- Squalene and cholesterol synthesis: 1, 1
- Oxidative phosphorylation: 1, 1
- Lipoate metabolism: 1, 1
- Selenoamino acid metabolism: 1, 1
- Reactions with no subsystem: 1, 0